Arginine and proline metabolism - Escherichia coli O81 ED1a (commensal)
KEGG pathway ecq00330
Organism: Escherichia coli O81 ED1a (commensal) (Prokaryotes > Bacteria > Enterobacteria > Escherichia)
The steps and any description are KEGG's general ones. This genome's genes are matched to them by orthology.
Class: Metabolism > Amino acid metabolism

[Arginine succinyltransferase pathway, arginine => glutamate (module M00879, complete in this genome)]
1. L-Arginine => N2-Succinyl-L-arginine. Succinyl-CoA + L-Arginine <=> CoA + N2-Succinyl-L-arginine (R00832, EC 2.3.1.109). Catalysed by arginine N-succinyltransferase: astA (ECED1_1949).
2. N2-Succinyl-L-arginine => N2-Succinyl-L-ornithine. N2-Succinyl-L-arginine + 2 H2O <=> N2-Succinyl-L-ornithine + CO2 + 2 Ammonia (R04189, EC 3.5.3.23). Catalysed by succinylarginine dihydrolase: astB (ECED1_1947).
3. N2-Succinyl-L-ornithine => N-Succinyl-L-glutamate 5-semialdehyde. N2-Succinyl-L-ornithine + 2-Oxoglutarate <=> N-Succinyl-L-glutamate 5-semialdehyde + L-Glutamate (R04217, EC 2.6.1.81). Catalysed by succinylornithine aminotransferase: astC (ECED1_1950).
4. N-Succinyl-L-glutamate 5-semialdehyde => N-Succinyl-L-glutamate. N-Succinyl-L-glutamate 5-semialdehyde + NAD+ + H2O <=> N-Succinyl-L-glutamate + NADH + H+ (R05049, EC 1.2.1.71). Catalysed by succinylglutamic semialdehyde dehydrogenase: astD (ECED1_1948).
5. N-Succinyl-L-glutamate => L-Glutamate. N-Succinyl-L-glutamate + H2O <=> L-Glutamate + Succinate (R00411, EC 3.5.1.96). Catalysed by succinylglutamate desuccinylase: astE (ECED1_1946).

[Polyamine biosynthesis, arginine => agmatine => putrescine => spermidine (module M00133, complete in this genome)]
1. L-Arginine => Agmatine. L-Arginine <=> Agmatine + CO2 (R00566, EC 4.1.1.19). Catalysed by arginine decarboxylase: ECED1_3435, adiA (ECED1_4851); arginine decarboxylase: speA (ECED1_3401).
2. Agmatine => Putrescine. Agmatine + H2O <=> Putrescine + Urea (R01157, EC 3.5.3.11). Catalysed by agmatinase: speB (ECED1_3399).
3. New starting compound: S-Adenosyl-L-methionine => S-Adenosylmethioninamine. S-Adenosyl-L-methionine + H+ <=> S-Adenosylmethioninamine + CO2 (R00178, EC 4.1.1.50). Catalysed by S-adenosylmethionine decarboxylase: speD (ECED1_0124).
4. S-Adenosylmethioninamine + Putrescine => Spermidine. S-Adenosylmethioninamine + Putrescine <=> 5'-Methylthioadenosine + Spermidine (R01920, EC 2.5.1.16). Catalysed by spermidine synthase: speE (ECED1_0125).

[Proline biosynthesis, glutamate => proline (module M00015, complete in this genome)]
1. L-Glutamate => L-Glutamyl 5-phosphate. ATP + L-Glutamate <=> ADP + L-Glutamyl 5-phosphate (R00239, EC 2.7.2.11). Catalysed by glutamate 5-kinase: proB (ECED1_0276).
2. L-Glutamyl 5-phosphate => L-Glutamate 5-semialdehyde. L-Glutamate 5-semialdehyde + Orthophosphate + NADP+ <=> L-Glutamyl 5-phosphate + NADPH + H+ (R03313, EC 1.2.1.41). Catalysed by glutamate-5-semialdehyde dehydrogenase: proA (ECED1_0277).
3. L-Glutamate 5-semialdehyde <=> (S)-1-Pyrroline-5-carboxylate. L-Glutamate 5-semialdehyde <=> (S)-1-Pyrroline-5-carboxylate + H2O (R03314). Non-enzymatic.
4. (S)-1-Pyrroline-5-carboxylate <=> L-Proline. L-Proline + NADP+ <=> (S)-1-Pyrroline-5-carboxylate + NADPH + H+ (R01251, EC 1.5.1.2). Catalysed by pyrroline-5-carboxylate reductase: proC (ECED1_0409).

[Proline degradation, proline => glutamate (module M00970, complete in this genome)]
1. L-Proline => (S)-1-Pyrroline-5-carboxylate. L-Proline + Quinone <=> (S)-1-Pyrroline-5-carboxylate + Hydroquinone (R01253, EC 1.5.5.2). Catalysed by RHH-type transcriptional regulator, proline utilization regulon repressor / proline dehydrogenase / delta 1-pyrroline-5-carboxylate dehydrogenase: putA (ECED1_1170).
2. (S)-1-Pyrroline-5-carboxylate <=> L-Glutamate 5-semialdehyde. L-Glutamate 5-semialdehyde <=> (S)-1-Pyrroline-5-carboxylate + H2O (R03314). Non-enzymatic.
3. L-Glutamate 5-semialdehyde => L-Glutamate. L-Glutamate 5-semialdehyde + NADP+ + H2O <=> L-Glutamate + NADPH + H+ (R13148, EC 1.2.1.88). Catalysed by RHH-type transcriptional regulator, proline utilization regulon repressor / proline dehydrogenase / delta 1-pyrroline-5-carboxylate dehydrogenase: putA.

[Further reactions]
(S)-1-Pyrroline-5-carboxylate <=> L-Proline. L-Proline + NAD+ <=> (S)-1-Pyrroline-5-carboxylate + NADH + H+ (R01248, EC 1.5.1.2). Catalysed by pyrroline-5-carboxylate reductase: proC.
L-Ornithine => Putrescine. L-Ornithine <=> Putrescine + CO2 (R00670, EC 4.1.1.17). Catalysed by ornithine decarboxylase: speF (ECED1_0672), speC (ECED1_3428).
4-Aminobutyraldehyde => 4-Aminobutanoate. 4-Aminobutyraldehyde + NAD+ + H2O <=> 4-Aminobutanoate + NADH + H+ (R02549, EC 1.2.1.19). Catalysed by aminobutyraldehyde dehydrogenase: ydcW (ECED1_1598).
Putrescine => N-Acetylputrescine. Acetyl-CoA + Putrescine <=> CoA + N-Acetylputrescine (R01154, EC 2.3.1.57). Catalysed by diamine N-acetyltransferase: speG (ECED1_1752).
Putrescine => 4-Aminobutyraldehyde. Putrescine + 2-Oxoglutarate <=> 4-Aminobutyraldehyde + L-Glutamate (R01155, EC 2.6.1.82). Catalysed by putrescine aminotransferase: ygjG (ECED1_3741).
Creatinine => N-Methylhydantoin. Creatinine + H2O <=> N-Methylhydantoin + Ammonia (R02922, EC 3.5.4.21). Catalysed by cytosine/creatinine deaminase: codA (ECED1_0369).
L-Glutamate 5-semialdehyde => L-Glutamate. L-Glutamate 5-semialdehyde + NAD+ + H2O <=> L-Glutamate + NADH + H+ (R00245, EC 1.2.1.88). Catalysed by RHH-type transcriptional regulator, proline utilization regulon repressor / proline dehydrogenase / delta 1-pyrroline-5-carboxylate dehydrogenase: putA.
(S)-1-Pyrroline-5-carboxylate => L-Glutamate. (S)-1-Pyrroline-5-carboxylate + NAD+ + 2 H2O <=> L-Glutamate + NADH + H+ (R00707, EC 1.2.1.88). Catalysed by RHH-type transcriptional regulator, proline utilization regulon repressor / proline dehydrogenase / delta 1-pyrroline-5-carboxylate dehydrogenase: putA.
L-1-Pyrroline-3-hydroxy-5-carboxylate => Hydroxyproline. Hydroxyproline + NAD+ <=> L-1-Pyrroline-3-hydroxy-5-carboxylate + NADH + H+ (R03291, EC 1.5.1.2). Catalysed by pyrroline-5-carboxylate reductase: proC.
L-1-Pyrroline-3-hydroxy-5-carboxylate => Hydroxyproline. Hydroxyproline + NADP+ <=> L-1-Pyrroline-3-hydroxy-5-carboxylate + NADPH + H+ (R03293, EC 1.5.1.2). Catalysed by pyrroline-5-carboxylate reductase: proC.
L-4-Hydroxyglutamate semialdehyde => L-erythro-4-Hydroxyglutamate. L-erythro-4-Hydroxyglutamate + NADH + H+ <=> L-4-Hydroxyglutamate semialdehyde + NAD+ + H2O (R05051, EC 1.2.1.88). Catalysed by RHH-type transcriptional regulator, proline utilization regulon repressor / proline dehydrogenase / delta 1-pyrroline-5-carboxylate dehydrogenase: putA.
L-erythro-4-Hydroxyglutamate => (4R)-4-Hydroxy-2-oxoglutarate. L-erythro-4-Hydroxyglutamate + 2-Oxoglutarate <=> (4R)-4-Hydroxy-2-oxoglutarate + L-Glutamate (R05052, EC 2.6.1.1). Catalysed by aspartate aminotransferase: aspC (ECED1_0958).
L-1-Pyrroline-3-hydroxy-5-carboxylate => L-erythro-4-Hydroxyglutamate. L-1-Pyrroline-3-hydroxy-5-carboxylate + NAD+ + 2 H2O <=> L-erythro-4-Hydroxyglutamate + NADH + H+ (R04444, EC 1.2.1.88). Catalysed by RHH-type transcriptional regulator, proline utilization regulon repressor / proline dehydrogenase / delta 1-pyrroline-5-carboxylate dehydrogenase: putA.
L-1-Pyrroline-3-hydroxy-5-carboxylate => L-erythro-4-Hydroxyglutamate. L-1-Pyrroline-3-hydroxy-5-carboxylate + NADP+ + 2 H2O <=> L-erythro-4-Hydroxyglutamate + NADPH + H+ (R04445, EC 1.2.1.88). Catalysed by RHH-type transcriptional regulator, proline utilization regulon repressor / proline dehydrogenase / delta 1-pyrroline-5-carboxylate dehydrogenase: putA.

[Modules complete in this genome]
Polyamine biosynthesis, arginine => agmatine => putrescine => spermidine (M00133)
Proline biosynthesis, glutamate => proline (M00015)
Arginine succinyltransferase pathway, arginine => glutamate (M00879)
Proline degradation, proline => glutamate (M00970)
